One subsystem of iYL1228 strain model KP12783, a genome-scale metabolic model of Klebsiella pneumoniae strain KP12783: 6 reactions and 6 genes.

reaction | equation | compartment | EC | gene rule | PMID
Mannonate oxidoreductase | D-Mannonate + Nicotinamide adenine dinucleotide <=> D-Fructuronate + H+ + Nicotinamide adenine dinucleotide - reduced | cytosol | 1.1.1.57 | ydfI | -
Ribitol transport in via proton symporter | H+ [extracellular space] + Ribitol [extracellular space] => H+ [cytosol] + Ribitol [cytosol] | several | - | KPN_02548 | -
Ribitol dehydrogenase | Nicotinamide adenine dinucleotide + Ribitol <=> H+ + Nicotinamide adenine dinucleotide - reduced + D-Ribulose | cytosol | 1.1.1.56 | KPN_02546 | -
D-ribulokinase (D-ribulose) | ATP C10H12N5O13P3 + D-Ribulose => ADP C10H12N5O10P2 + H+ + D-Ribulose 5-phosphate | cytosol | 2.7.1.16, 2.7.1.47 | KPN_02547 | -
D-arabinitol transport in via proton symporter | D-Arabitol [extracellular space] + H+ [extracellular space] => D-Arabitol [cytosol] + H+ [cytosol] | several | - | KPN_02541 | -
D-arabitol dehydrogenase | D-Arabitol + Nicotinamide adenine dinucleotide <=> H+ + Nicotinamide adenine dinucleotide - reduced + D-Xylulose | cytosol | 1.1.1.11 | KPN_02543 | -

Subsystem: Pentose and Glucuronate Interconversions